Cardiolipin Biosynthesis CL(12:0/a-15:0/i-21:0/24:0) (SMP0266762)

Organism: Mus musculus
Category: Metabolite Pathway / Metabolic

Summary:
Cardiolipin (CL) is an important component of the inner mitochondrial membrane where it constitutes about 20% of the total lipid composition. It is essential for the optimal function of numerous enzymes that are involved in mitochondrial energy metabolism (Wikipedia). Cardiolipin biosynthesis occurs mainly in the mitochondria, but there also exists an alternative synthesis route for CDP-diacylglycerol that takes place in the endoplasmic reticulum. This second route may supplement this pathway. All membrane-localized enzymes are coloured dark green in the image. First, dihydroxyacetone phosphate (or glycerone phosphate) from glycolysis is used by the cytosolic enzyme glycerol-3-phosphate dehydrogenase [NAD(+)] to synthesize sn-glycerol 3-phosphate. Second, the mitochondrial outer membrane enzyme glycerol-3-phosphate acyltransferase esterifies an acyl-group to the sn-1 position of sn-glycerol 3-phosphate to form 1-acyl-sn-glycerol 3-phosphate (lysophosphatidic acid or LPA). Third, the enzyme 1-acyl-sn-glycerol-3-phosphate acyltransferase converts LPA into phosphatidic acid (PA or 1,2-diacyl-sn-glycerol 3-phosphate) by esterifying an acyl-group to the sn-2 position of the glycerol backbone. PA is then transferred to the inner mitochondrial membrane to continue cardiolipin synthesis. Fourth, magnesium-dependent phosphatidate cytidylyltransferase catalyzes the conversion of PA into CDP-diacylglycerol. Fifth, CDP-diacylglycerol--glycerol-3-phosphate 3-phosphatidyltransferase synthesizes phosphatidylglycerophosphate (PGP). Sixth, phosphatidylglycerophosphatase and protein-tyrosine phosphatase dephosphorylates PGP to form phosphatidylglycerol (PG). Last, cardiolipin synthase catalyzes the synthesis of cardiolipin by transferring a phosphatidyl group from a second CDP-diacylglycerol to PG. It requires a divalent metal cation cofactor.

References:
PMID 3027100, PMID 3755721, PMID 3015943, PMID 1721057, PMID 16682971, PMID 16141072